Pathway: Biosynthesis of cofactors - Klebsiella pneumoniae KCTC 2242 (part 2 of 2)
KEGG pathway kpo01240
Organism: Klebsiella pneumoniae KCTC 2242 (Prokaryotes > Bacteria > Enterobacteria > Klebsiella)
Derived from the reference map by orthology, which does not show that the pathway is active here.
Only part of this genome's gene assignments is listed here.

Pyridoxal phosphate biosynthesis, erythrose-4P => pyridoxal-P (module M00124, complete in this genome):
Step 6: 3-Amino-2-oxopropyl phosphate => Pyridoxine phosphate. 3-Amino-2-oxopropyl phosphate + 1-Deoxy-D-xylulose 5-phosphate <=> Pyridoxine phosphate + Orthophosphate + 2 H2O (R05838, EC 2.6.99.2). Catalysed by pyridoxine 5-phosphate synthase: KPN2242_17515.
Step 7: Pyridoxine phosphate => Pyridoxal phosphate. Pyridoxine phosphate + Oxygen <=> Hydrogen peroxide + Pyridoxal phosphate (R00278, EC 1.4.3.5). Catalysed by pyridoxamine 5'-phosphate oxidase: KPN2242_12805.

De novo pyrimidine biosynthesis, glutamine (+ PRPP) => UMP (module M00051, complete in this genome):
Step 1: L-Glutamine => Carbamoyl phosphate. 2 ATP + L-Glutamine + HCO3- + H2O <=> 2 ADP + Orthophosphate + L-Glutamate + Carbamoyl phosphate (R00575, EC 6.3.5.5). Catalysed by carbamoyl-phosphate synthase large subunit: carB (KPN2242_02635); carbamoyl-phosphate synthase small subunit: KPN2242_02630.
Step 2: Carbamoyl phosphate => N-Carbamoyl-L-aspartate. Carbamoyl phosphate + L-Aspartate <=> Orthophosphate + N-Carbamoyl-L-aspartate (R01397, EC 2.1.3.2). Catalysed by aspartate carbamoyltransferase catalytic subunit: pyrB (KPN2242_01345); aspartate carbamoyltransferase regulatory subunit: KPN2242_01340.
Step 3: N-Carbamoyl-L-aspartate => (S)-Dihydroorotate. (S)-Dihydroorotate + H2O <=> N-Carbamoyl-L-aspartate (R01993, EC 3.5.2.3). Catalysed by dihydroorotase: KPN2242_01250, KPN2242_08435, KPN2242_25571.
Step 4: (S)-Dihydroorotate => Orotate. (S)-Dihydroorotate + Quinone <=> Orotate + Hydroquinone (R01868, EC 1.3.5.2). Catalysed by dihydroorotate dehydrogenase: KPN2242_07920.
Step 5: Orotate + 5-Phospho-alpha-D-ribose 1-diphosphate => Orotidine 5'-phosphate. Orotidine 5'-phosphate + Diphosphate <=> Orotate + 5-Phospho-alpha-D-ribose 1-diphosphate (R01870, EC 2.4.2.10). Catalysed by orotate phosphoribosyltransferase: KPN2242_22985.
Step 6: Orotidine 5'-phosphate => UMP. Orotidine 5'-phosphate <=> UMP + CO2 (R00965, EC 4.1.1.23). Catalysed by orotidine-5'-phosphate decarboxylase: KPN2242_09515.

Pyrimidine ribonucleotide biosynthesis, UMP => UDP/UTP,CDP/CTP (module M00052, complete in this genome):
Step 1: UMP <=> UDP. ATP + UMP <=> ADP + UDP (R00158, EC 2.7.4.22). Catalysed by uridylate kinase: pyrH (KPN2242_03370).
Step 2: UDP <=> UTP. ATP + UDP <=> ADP + UTP (R00156, EC 2.7.4.6). Catalysed by nucleoside-diphosphate kinase: ndk (KPN2242_17305).
Step 3: UTP => CTP. ATP + UTP + Ammonia <=> ADP + Orthophosphate + CTP (R00571, EC 6.3.4.2). Catalysed by CTP synthase: pyrG (KPN2242_18635). Alternatively: ATP + UTP + L-Glutamine + H2O <=> ADP + Orthophosphate + CTP + L-Glutamate (R00573, EC 6.3.4.2). Catalysed by CTP synthase: pyrG.
Step 4: CTP <=> CDP. ATP + CDP <=> ADP + CTP (R00570, EC 2.7.4.6). Catalysed by nucleoside-diphosphate kinase: ndk.

NAD biosynthesis, aspartate => quinolinate => NAD (module M00115, complete in this genome):
Step 1: L-Aspartate => Iminoaspartate. L-Aspartate + Oxygen <=> Iminoaspartate + Hydrogen peroxide (R00481, EC 1.4.3.16). Catalysed by L-aspartate oxidase: KPN2242_17565.
Step 2: Iminoaspartate => Quinolinate. Quinolinate + 2 H2O + Orthophosphate <=> Iminoaspartate + Glycerone phosphate (R04292, EC 2.5.1.72). Catalysed by quinolinate synthase: KPN2242_06590.
Step 3: Quinolinate => Nicotinate D-ribonucleotide. Nicotinate D-ribonucleotide + Diphosphate + CO2 <=> Quinolinate + 5-Phospho-alpha-D-ribose 1-diphosphate (R03348, EC 2.4.2.19). Catalysed by nicotinate-nucleotide pyrophosphorylase (carboxylating): KPN2242_02995.
Step 4: Nicotinate D-ribonucleotide => Deamino-NAD+. ATP + Nicotinate D-ribonucleotide <=> Diphosphate + Deamino-NAD+ (R03005, EC 2.7.7.18). Catalysed by nicotinate-nucleotide adenylyltransferase: nadD (KPN2242_06230).
Step 5: Deamino-NAD+ => NAD+. ATP + Deamino-NAD+ + Ammonia <=> AMP + Diphosphate + NAD+ (R00189, EC 6.3.1.5). Catalysed by NAD+ synthase: nadE (KPN2242_09260).

Pantothenate biosynthesis, valine/L-aspartate => pantothenate (module M00119, complete in this genome):
Step 1: L-Valine <=> 3-Methyl-2-oxobutanoic acid. L-Valine + 2-Oxoglutarate <=> 3-Methyl-2-oxobutanoic acid + L-Glutamate (R01214, EC 2.6.1.42). Catalysed by branched-chain amino acid aminotransferase: KPN2242_24360.
Step 2: 3-Methyl-2-oxobutanoic acid => 2-Dehydropantoate. 5,10-Methylenetetrahydrofolate + 3-Methyl-2-oxobutanoic acid + H2O <=> Tetrahydrofolate + 2-Dehydropantoate (R01226, EC 2.1.2.11). Catalysed by 3-methyl-2-oxobutanoate hydroxymethyltransferase: panB (KPN2242_03145).
Step 3: 2-Dehydropantoate => (R)-Pantoate. (R)-Pantoate + NADP+ <=> 2-Dehydropantoate + NADPH + H+ (R02472, EC 1.1.1.169). Catalysed by 2-dehydropantoate 2-reductase: KPN2242_04295, KPN2242_10055, KPN2242_15205.
Step 4: New starting compound: L-Aspartate => beta-Alanine. L-Aspartate <=> beta-Alanine + CO2 (R00489, EC 4.1.1.11). Catalysed by aspartate 1-decarboxylase: KPN2242_03135.
Step 5: (R)-Pantoate + beta-Alanine => Pantothenate. ATP + (R)-Pantoate + beta-Alanine <=> AMP + Diphosphate + Pantothenate (R02473, EC 6.3.2.1). Catalysed by pantoate--beta-alanine ligase: panC (KPN2242_03140).

Coenzyme A biosynthesis, pantothenate => CoA (module M00120, complete in this genome):
Step 1: Pantothenate => D-4'-Phosphopantothenate. ATP + Pantothenate <=> ADP + D-4'-Phosphopantothenate (R03018, EC 2.7.1.33). Catalysed by type I pantothenate kinase: KPN2242_24735.
Step 2: D-4'-Phosphopantothenate => (R)-4'-Phosphopantothenoyl-L-cysteine. CTP + D-4'-Phosphopantothenate + L-Cysteine <=> CMP + Diphosphate + (R)-4'-Phosphopantothenoyl-L-cysteine (R04231, EC 6.3.2.5). Catalysed by phosphopantothenoylcysteine decarboxylase / phosphopantothenate---cysteine ligase: KPN2242_22965.
Step 3: (R)-4'-Phosphopantothenoyl-L-cysteine => Pantetheine 4'-phosphate. (R)-4'-Phosphopantothenoyl-L-cysteine <=> Pantetheine 4'-phosphate + CO2 (R03269, EC 4.1.1.36). Catalysed by phosphopantothenoylcysteine decarboxylase / phosphopantothenate---cysteine ligase: KPN2242_22965.
Step 4: Pantetheine 4'-phosphate => Dephospho-CoA. ATP + Pantetheine 4'-phosphate <=> Diphosphate + Dephospho-CoA (R03035, EC 2.7.7.3). Catalysed by pantetheine-phosphate adenylyltransferase: coaD (KPN2242_22940).
Step 5: Dephospho-CoA => CoA. ATP + Dephospho-CoA <=> ADP + CoA (R00130, EC 2.7.1.24). Catalysed by dephospho-CoA kinase: coaE (KPN2242_02965).

Biotin biosynthesis, pimeloyl-ACP/CoA => biotin (module M00123, complete in this genome):
Step 1: Pimeloyl-[acyl-carrier protein] => 8-Amino-7-oxononanoate. Pimeloyl-[acyl-carrier protein] + L-Alanine <=> 8-Amino-7-oxononanoate + Acyl-carrier protein + CO2 (R10124, EC 2.3.1.47). Catalysed by 8-amino-7-oxononanoate synthase: KPN2242_06800.
Step 2: New starting compound: Pimeloyl-CoA => 8-Amino-7-oxononanoate. Pimeloyl-CoA + L-Alanine <=> 8-Amino-7-oxononanoate + CoA + CO2 (R03210, EC 2.3.1.47). Catalysed by 8-amino-7-oxononanoate synthase: KPN2242_06800.
Step 3: 8-Amino-7-oxononanoate => 7,8-Diaminononanoate. S-Adenosyl-L-methionine + 8-Amino-7-oxononanoate <=> S-Adenosyl-4-methylthio-2-oxobutanoate + 7,8-Diaminononanoate (R03231, EC 2.6.1.62). Catalysed by adenosylmethionine---8-amino-7-oxononanoate aminotransferase: KPN2242_06790.
Step 4: 7,8-Diaminononanoate => Dethiobiotin. ATP + 7,8-Diaminononanoate + CO2 <=> ADP + Orthophosphate + Dethiobiotin (R03182, EC 6.3.3.3). Catalysed by dethiobiotin synthetase: bioD (KPN2242_06810), KPN2242_10680.
Step 5: Dethiobiotin => Biotin. Dethiobiotin + Sulfur donor + 2 S-Adenosyl-L-methionine + 2 e- + 2 H+ <=> Biotin + 2 L-Methionine + 2 5'-Deoxyadenosine (R01078, EC 2.8.1.6). Catalysed by biotin synthase: KPN2242_06795.

Molybdenum cofactor biosynthesis, GTP => molybdenum cofactor (module M00880, complete in this genome):
Step 1: GTP => (8S)-3',8-Cyclo-7,8-dihydroguanosine 5'-triphosphate. GTP + S-Adenosyl-L-methionine + Reduced acceptor <=> (8S)-3',8-Cyclo-7,8-dihydroguanosine 5'-triphosphate + 5'-Deoxyadenosine + L-Methionine + Acceptor (R09394, EC 4.1.99.22). Catalysed by GTP 3',8-cyclase: moaA (KPN2242_06860).
Step 2: (8S)-3',8-Cyclo-7,8-dihydroguanosine 5'-triphosphate => Precursor Z. (8S)-3',8-Cyclo-7,8-dihydroguanosine 5'-triphosphate + H2O <=> Precursor Z + Diphosphate (R11372, EC 4.6.1.17). Catalysed by cyclic pyranopterin monophosphate synthase: KPN2242_06870.
Step 3: Precursor Z => Molybdopterin. Precursor Z + 2 Thiocarboxy-[sulfur-carrier protein] <=> Molybdopterin + 2 Sulfur-carrier protein (R09395, EC 2.8.1.12). Catalysed by molybdopterin synthase catalytic subunit: moaE (KPN2242_06880).
Step 4: Molybdopterin => Adenylated molybdopterin. ATP + Molybdopterin <=> Diphosphate + Adenylated molybdopterin (R09726, EC 2.7.7.75). Catalysed by molybdopterin adenylyltransferase: KPN2242_06865; molybdopterin adenylyltransferase: mogA (KPN2242_02470).
Step 5: Adenylated molybdopterin => Molybdoenzyme molybdenum cofactor. Adenylated molybdopterin + Molybdate <=> Molybdoenzyme molybdenum cofactor + AMP + H2O (R09735, EC 2.10.1.1). Catalysed by molybdopterin molybdotransferase: KPN2242_07120.

Adenine ribonucleotide biosynthesis, IMP => ADP,ATP (module M00049, complete in this genome):
Step 1: IMP => N6-(1,2-Dicarboxyethyl)-AMP. GTP + IMP + L-Aspartate <=> GDP + Orthophosphate + N6-(1,2-Dicarboxyethyl)-AMP (R01135, EC 6.3.4.4). Catalysed by adenylosuccinate synthase: KPN2242_00935.
Step 2: N6-(1,2-Dicarboxyethyl)-AMP => AMP. N6-(1,2-Dicarboxyethyl)-AMP <=> Fumarate + AMP (R01083, EC 4.3.2.2). Catalysed by adenylosuccinate lyase: KPN2242_08775.
Step 3: AMP => ADP. ATP + AMP <=> 2 ADP (R00127, EC 2.7.4.3). Catalysed by adenylate kinase: adk (KPN2242_04685).
Step 4: ADP => ATP. ATP + NDP <=> ADP + Nucleoside triphosphate (R00331, EC 2.7.4.6). Catalysed by nucleoside-diphosphate kinase: ndk.

Lipoic acid biosynthesis, plants and bacteria, octanoyl-ACP => dihydrolipoyl-E2/H (module M00881, complete in this genome):
Step 1: Octanoyl-[acp] => [Lipoyl-carrier protein E2]-N6-octanoyl-L-lysine. Octanoyl-[acp] + Lipoyl-carrier protein E2 <=> [Lipoyl-carrier protein E2]-N6-octanoyl-L-lysine + Acyl-carrier protein (R12427, EC 2.3.1.181). Catalysed by lipoyl(octanoyl) transferase: KPN2242_06185.
Step 2: [Lipoyl-carrier protein E2]-N6-octanoyl-L-lysine => Enzyme N6-(dihydrolipoyl)lysine. [Lipoyl-carrier protein E2]-N6-octanoyl-L-lysine + [Fe-S] cluster scaffold protein carrying a [4Fe-4S]2+ cluster + 2 S-Adenosyl-L-methionine + 2 Reduced [2Fe-2S] ferredoxin + 8 H+ <=> Enzyme N6-(dihydrolipoyl)lysine + [Fe-S] cluster scaffold protein + 2 Hydrogen sulfide + 4 Fe2+ + 2 L-Methionine + 2 5'-Deoxyadenosine + 2 Oxidized [2Fe-2S] ferredoxin (R12423, EC 2.8.1.8). Catalysed by lipoyl synthase: KPN2242_06175.
Step 3: From the substrate of step 1: Octanoyl-[acp] => [Glycine cleavage system H]-N6-octanoyl-L-lysine. Octanoyl-[acp] + Glycine cleavage system H <=> [Glycine cleavage system H]-N6-octanoyl-L-lysine + Acyl-carrier protein (R12428, EC 2.3.1.181). Catalysed by lipoyl(octanoyl) transferase: KPN2242_06185.
Step 4: [Glycine cleavage system H]-N6-octanoyl-L-lysine => Dihydrolipoylprotein. [Glycine cleavage system H]-N6-octanoyl-L-lysine + [Fe-S] cluster scaffold protein carrying a [4Fe-4S]2+ cluster + 2 S-Adenosyl-L-methionine + 2 Reduced [2Fe-2S] ferredoxin + 8 H+ <=> Dihydrolipoylprotein + [Fe-S] cluster scaffold protein + 2 Hydrogen sulfide + 4 Fe2+ + 2 L-Methionine + 2 5'-Deoxyadenosine + 2 Oxidized [2Fe-2S] ferredoxin (R12424, EC 2.8.1.8). Catalysed by lipoyl synthase: KPN2242_06175.

Glutathione biosynthesis, glutamate => glutathione (module M00118, complete in this genome):
Step 1: L-Glutamate => gamma-L-Glutamyl-L-cysteine. ATP + L-Glutamate + L-Cysteine <=> ADP + Orthophosphate + gamma-L-Glutamyl-L-cysteine (R00894, EC 6.3.2.2). Catalysed by glutamate---cysteine ligase: KPN2242_18075.
Step 2: gamma-L-Glutamyl-L-cysteine => Glutathione. ATP + gamma-L-Glutamyl-L-cysteine + Glycine <=> ADP + Orthophosphate + Glutathione (R00497, EC 6.3.2.3). Catalysed by glutathione synthase: KPN2242_19975.

Cobalamin biosynthesis, anaerobic, uroporphyrinogen III => sirohydrochlorin => cobyrinate a,c-diamide (module M00924, partly present):
Step 1: Uroporphyrinogen III => Precorrin 2. Reaction R03194 (KPN2242_18590, cysG, KPN2242_24510), as in step 6 of module M00846.
Step 2: Precorrin 2 => Sirohydrochlorin. Reaction R03947 (KPN2242_18590, cysG), as in step 7 of module M00846.
Step 3: Sirohydrochlorin => Cobalt-sirohydrochlorin. Sirohydrochlorin + Cobalt ion <=> Cobalt-sirohydrochlorin + 2 H+ (R05807, EC 4.99.1.3). Catalysed by sirohydrochlorin cobaltochelatase: KPN2242_18900.
Step 4: Cobalt-sirohydrochlorin => Cobalt-factor III. Cobalt-sirohydrochlorin + S-Adenosyl-L-methionine <=> Cobalt-factor III + S-Adenosyl-L-homocysteine (R05808, EC 2.1.1.151). Catalysed by precorrin-2/cobalt-factor-2 C20-methyltransferase: KPN2242_18895.
Step 5: Cobalt-factor III => Cobalt-precorrin 4. S-Adenosyl-L-methionine + Cobalt-factor III + Reduced acceptor <=> S-Adenosyl-L-homocysteine + Cobalt-precorrin 4 + Acceptor (R11580, EC 2.1.1.272). Catalysed by precorrin-3B C17-methyltransferase / cobalt-factor III methyltransferase: cbiH (KPN2242_18910).
Step 6: Cobalt-precorrin 4 => Cobalt-precorrin 5A. Cobalt-precorrin 4 + S-Adenosyl-L-methionine <=> Cobalt-precorrin 5A + S-Adenosyl-L-homocysteine (R05810, EC 2.1.1.271). Catalysed by precorrin-4/cobalt-precorrin-4 C11-methyltransferase: cbiF (KPN2242_18920).
Step 7: Cobalt-precorrin 5A => Cobalt-precorrin 5B. Cobalt-precorrin 5A + H2O <=> Cobalt-precorrin 5B + Acetaldehyde (R07772, EC 3.7.1.12). Catalysed by cobalt-precorrin 5A hydrolase: KPN2242_18915.
Step 8: Cobalt-precorrin 5B => Cobalt-precorrin 6. Cobalt-precorrin 5B + S-Adenosyl-L-methionine <=> Cobalt-precorrin 6 + S-Adenosyl-L-homocysteine (R07773, EC 2.1.1.195). Catalysed by cobalt-precorrin-5B (C1)-methyltransferase: cbiD (KPN2242_18935).
Step 9: Cobalt-precorrin 6 => Cobalt-dihydro-precorrin 6. Cobalt-precorrin 6 + NADH + H+ <=> Cobalt-dihydro-precorrin 6 + NAD+ (R05812, EC 1.3.1.106). Catalysed by precorrin-6A/cobalt-precorrin-6A reductase: KPN2242_18905.
Step 10: Cobalt-dihydro-precorrin 6 => Cobalt-precorrin 7. Cobalt-dihydro-precorrin 6 + S-Adenosyl-L-methionine <=> Cobalt-precorrin 7 + S-Adenosyl-L-homocysteine + CO2 (R07774, EC 2.1.1.196). Catalysed by cobalt-precorrin-6B (C15)-methyltransferase: KPN2242_18925.
Step 11: Cobalt-precorrin 7 => Cobalt-precorrin 8. Cobalt-precorrin 7 + S-Adenosyl-L-methionine <=> Cobalt-precorrin 8 + S-Adenosyl-L-homocysteine (R07775, EC 2.1.1.289). Catalysed by cobalt-precorrin-7 (C5)-methyltransferase: KPN2242_18930.
Step 12: Cobalt-precorrin 8 <=> Cobyrinate (R05814, EC 5.4.99.60). Catalysed by precorrin-8X/cobalt-precorrin-8 methylmutase: cbiC (KPN2242_18940).
Step 13: Cobyrinate => Cob(II)yrinate a,c diamide. Cobyrinate + 2 L-Glutamine + 2 ATP + 2 H2O <=> Cob(II)yrinate a,c diamide + 2 L-Glutamate + 2 ADP + 2 Orthophosphate (R05815, EC 6.3.5.11). Catalysed by cobyrinic acid a,c-diamide synthase: KPN2242_18950.

Cobalamin biosynthesis, aerobic, uroporphyrinogen III => precorrin 2 => cobyrinate a,c-diamide (module M00925, partly present):
Step 1: Uroporphyrinogen III => Precorrin 2. Reaction R03194 (KPN2242_18590, cysG, KPN2242_24510), as in step 6 of module M00846.
Step 2: Precorrin 2 => Precorrin 3A. S-Adenosyl-L-methionine + Precorrin 2 <=> S-Adenosyl-L-homocysteine + Precorrin 3A + H+ (R03948, EC 2.1.1.130). Catalysed by precorrin-2/cobalt-factor-2 C20-methyltransferase: KPN2242_18895.
Step 3: Precorrin 3A => Precorrin 3B. Reaction R05217.
Step 4: Precorrin 3B => Precorrin 4. S-Adenosyl-L-methionine + Precorrin 3B <=> S-Adenosyl-L-homocysteine + Precorrin 4 (R05180, EC 2.1.1.131). Catalysed by precorrin-3B C17-methyltransferase / cobalt-factor III methyltransferase: cbiH.
Step 5: Precorrin 4 => Precorrin 5. S-Adenosyl-L-methionine + Precorrin 4 <=> S-Adenosyl-L-homocysteine + Precorrin 5 (R05181, EC 2.1.1.133). Catalysed by precorrin-4/cobalt-precorrin-4 C11-methyltransferase: cbiF.
Step 6: Precorrin 5 => Precorrin 6X. Reaction R05219.
Step 7: Precorrin 6X => Precorrin 6Y. Precorrin 6Y + NADP+ <=> Precorrin 6X + NADPH + H+ (R05150, EC 1.3.1.54). Catalysed by precorrin-6A/cobalt-precorrin-6A reductase: KPN2242_18905.
Step 8: Precorrin 6Y => Precorrin 8X. Reaction R05149.
Step 9: Precorrin 8X <=> Hydrogenobyrinate (R05177, EC 5.4.99.61). Catalysed by precorrin-8X/cobalt-precorrin-8 methylmutase: cbiC.
Step 10: Hydrogenobyrinate => Hydrogenobyrinate a,c diamide. Hydrogenobyrinate + 2 L-Glutamine + 2 ATP + 2 H2O <=> Hydrogenobyrinate a,c diamide + 2 Orthophosphate + 2 L-Glutamate + 2 ADP (R05224, EC 6.3.5.9). Catalysed by cobyrinic acid a,c-diamide synthase: KPN2242_18950.
Step 11: Hydrogenobyrinate a,c diamide => Cob(II)yrinate a,c diamide. Reaction R05227.

C1-unit interconversion, prokaryotes (module M00140, partly present):
Step 1: Tetrahydrofolate => 5,10-Methylenetetrahydrofolate. 5,10-Methylenetetrahydrofolate + Glycine + H2O <=> Tetrahydrofolate + L-Serine (R00945, EC 2.1.2.1). Catalysed by glycine hydroxymethyltransferase: glyA (KPN2242_17450).
Step 2: 5,10-Methylenetetrahydrofolate <=> 5,10-Methenyltetrahydrofolate. 5,10-Methylenetetrahydrofolate + NADP+ <=> 5,10-Methenyltetrahydrofolate + NADPH (R01220, EC 1.5.1.5). Catalysed by methylenetetrahydrofolate dehydrogenase (NADP+) / methenyltetrahydrofolate cyclohydrolase: KPN2242_04830.
Step 3: 5,10-Methenyltetrahydrofolate <=> 10-Formyltetrahydrofolate. 5,10-Methenyltetrahydrofolate + H2O <=> 10-Formyltetrahydrofolate + H+ (R01655, EC 3.5.4.9). Catalysed by methylenetetrahydrofolate dehydrogenase (NADP+) / methenyltetrahydrofolate cyclohydrolase: KPN2242_04830.
Step 4: 10-Formyltetrahydrofolate => Tetrahydrofolate. Reaction R00943.

Further reactions:
- Coproporphyrin III => Fe-coproporphyrin III. Fe-coproporphyrin III + 2 H+ <=> Coproporphyrin III + Fe2+ (R11329, EC 4.99.1.9). Catalysed by protoporphyrin/coproporphyrin ferrochelatase: hemH.
- D-Fructose 6-phosphate => D-Mannose 6-phosphate. D-Mannose 6-phosphate <=> D-Fructose 6-phosphate (R00772, EC 5.3.1.8). Catalysed by mannose-6-phosphate isomerase: KPN2242_10360.
- D-Glucose 1-phosphate => UDP-glucose. UTP + D-Glucose 1-phosphate <=> Diphosphate + UDP-glucose (R00289, EC 2.7.7.9). Catalysed by UTP--glucose-1-phosphate uridylyltransferase: KPN2242_14030, KPN2242_15630.
- UDP-glucose => UDP-glucuronate. UDP-glucose + H2O + 2 NAD+ <=> UDP-glucuronate + 2 NADH + 2 H+ (R00286, EC 1.1.1.22). Catalysed by UDPglucose 6-dehydrogenase: KPN2242_15535.
- L-Gulonate => L-Gulono-1,4-lactone. L-Gulono-1,4-lactone + H2O <=> L-Gulonate (R02933, EC 3.1.1.17). Catalysed by gluconolactonase: KPN2242_22980.
- Thiamin monophosphate => Thiamine. Thiamin monophosphate + H2O <=> Thiamine + Orthophosphate (R02135, EC 3.1.3.1). Catalysed by alkaline phosphatase: KPN2242_04035.
- 8-Amino-7-(carboxyamino)nonanoate => Dethiobiotin. 8-Amino-7-(carboxyamino)nonanoate + ATP <=> Dethiobiotin + ADP + Orthophosphate (R12934, EC 6.3.3.3). Catalysed by dethiobiotin synthetase: bioD, KPN2242_10680.
- Chorismate => 4-Amino-4-deoxychorismate. Chorismate + L-Glutamine <=> 4-Amino-4-deoxychorismate + L-Glutamate (R01716, EC 2.6.1.85). Catalysed by para-aminobenzoate synthetase component II: KPN2242_21745; para-aminobenzoate synthetase component I: pabB (KPN2242_14605).
- 4-Amino-4-deoxychorismate => 4-Aminobenzoate. 4-Amino-4-deoxychorismate <=> 4-Aminobenzoate + Pyruvate (R05553, EC 4.1.3.38). Catalysed by 4-amino-4-deoxychorismate lyase: KPN2242_08535.
- Phylloquinone => Phylloquinol. Phylloquinone + NADH + H+ <=> Phylloquinol + NAD+ (R03816, EC 1.6.5.2). Catalysed by NAD(P)H dehydrogenase (quinone): KPN2242_01905; NAD(P)H dehydrogenase (quinone): KPN2242_08205; NAD(P)H dehydrogenase (quinone): KPN2242_01080.
- Heme => Heme O. Heme + H2O + trans,trans-Farnesyl diphosphate <=> Heme O + Diphosphate (R07411, EC 2.5.1.141). Catalysed by heme o synthase: KPN2242_04355.
- GTP => 7,8-Dihydroneopterin 3'-triphosphate. GTP + H2O <=> 7,8-Dihydroneopterin 3'-triphosphate + Formate (R00424, EC 3.5.4.16). Catalysed by GTP cyclohydrolase IA: folE; GTP cyclohydrolase IB: KPN2242_25601.
- 7,8-Dihydroneopterin 3'-triphosphate => 6-Pyruvoyltetrahydropterin. 7,8-Dihydroneopterin 3'-triphosphate <=> 6-Pyruvoyltetrahydropterin + Triphosphate (R04286, EC 4.2.3.12). Catalysed by 6-pyruvoyltetrahydropterin/6-carboxytetrahydropterin synthase: KPN2242_18615.
- 4-Methyl-5-(2-phosphooxyethyl)thiazole + 4-Amino-5-hydroxymethyl-2-methylpyrimidine diphosphate => Thiamin monophosphate. 4-Amino-5-hydroxymethyl-2-methylpyrimidine diphosphate + 4-Methyl-5-(2-phosphooxyethyl)thiazole <=> Diphosphate + Thiamin monophosphate (R03223, EC 2.5.1.3). Catalysed by thiamine-phosphate pyrophosphorylase: KPN2242_24825.
- Menaquinone => Menaquinol. Menaquinone + H+ + NADH <=> Menaquinol + NAD+ (R02964, EC 1.6.5.2). Catalysed by NAD(P)H dehydrogenase (quinone): KPN2242_01905; NAD(P)H dehydrogenase (quinone): KPN2242_08205; NAD(P)H dehydrogenase (quinone): KPN2242_01080.
- NAD+ => NADP+. ATP + NAD+ <=> ADP + NADP+ (R00104, EC 2.7.1.23). Catalysed by NAD+ kinase: ppnK (KPN2242_17740).
- Dihydrofolate <=> Folate. Dihydrofolate + NAD+ <=> Folate + NADH + H+ (R02235, EC 1.5.1.3). Catalysed by dihydrofolate reductase: folA.
- Folate => Tetrahydrofolate. Tetrahydrofolate + 2 NAD+ <=> Folate + 2 NADH + 2 H+ (R00937, EC 1.5.1.3). Catalysed by dihydrofolate reductase: folA.
- Tetrahydrofolate <=> THF-L-glutamate. ATP + Tetrahydrofolate + L-Glutamate <=> ADP + Orthophosphate + THF-L-glutamate (R00942, EC 6.3.2.17). Catalysed by dihydrofolate synthase / folylpolyglutamate synthase: KPN2242_16620.
- Folate => Tetrahydrofolate. Tetrahydrofolate + 2 NADP+ <=> Folate + 2 NADPH + 2 H+ (R00940, EC 1.5.1.3). Catalysed by dihydrofolate reductase: folA.
- Dihydrofolate <=> Folate. Dihydrofolate + NADP+ <=> Folate + NADPH + H+ (R02236, EC 1.5.1.3). Catalysed by dihydrofolate reductase: folA.
- UDP-glucuronate <=> UDP-D-galacturonate (R01385, EC 5.1.3.6). Catalysed by UDP-glucuronate 4-epimerase: KPN2242_15530.
- Thiamine => 5-(2-Hydroxyethyl)-4-methylthiazole + 4-Amino-5-hydroxymethyl-2-methylpyrimidine. Thiamine + H2O <=> 4-Amino-5-hydroxymethyl-2-methylpyrimidine + 5-(2-Hydroxyethyl)-4-methylthiazole + H+ (R02133, EC 3.5.99.2). Catalysed by thiaminase (transcriptional activator TenA): KPN2242_11510, KPN2242_11885.
- 4-Amino-5-hydroxymethyl-2-methylpyrimidine => 4-Amino-2-methyl-5-(phosphooxymethyl)pyrimidine. ATP + 4-Amino-5-hydroxymethyl-2-methylpyrimidine <=> ADP + 4-Amino-2-methyl-5-(phosphooxymethyl)pyrimidine (R03471, EC 2.7.1.49). Catalysed by hydroxymethylpyrimidine/phosphomethylpyrimidine kinase: KPN2242_15805.
- 5-(2-Hydroxyethyl)-4-methylthiazole => 4-Methyl-5-(2-phosphooxyethyl)thiazole. ATP + 5-(2-Hydroxyethyl)-4-methylthiazole <=> ADP + 4-Methyl-5-(2-phosphooxyethyl)thiazole (R04448, EC 2.7.1.50). Catalysed by hydroxyethylthiazole kinase: KPN2242_15810.
- Enzyme N6-(dihydrolipoyl)lysine <=> Enzyme N6-(lipoyl)lysine. Enzyme N6-(dihydrolipoyl)lysine + NAD+ <=> Enzyme N6-(lipoyl)lysine + NADH + H+ (R07618, EC 1.8.1.4). Catalysed by dihydrolipoyl dehydrogenase: KPN2242_03040, KPN2242_03735.
- Pyridoxal <=> Pyridoxal phosphate. ATP + Pyridoxal <=> ADP + Pyridoxal phosphate (R00174, EC 2.7.1.35). Catalysed by pyridoxine kinase: KPN2242_12795, pdxK (KPN2242_16895).
- L-Methionine => S-Adenosyl-L-methionine. Orthophosphate + Diphosphate + S-Adenosyl-L-methionine <=> ATP + L-Methionine + H2O (R00177, EC 2.5.1.6). Catalysed by S-adenosylmethionine synthetase: KPN2242_19945.
- Nicotinamide => Nicotinate. Nicotinamide + H2O <=> Nicotinate + Ammonia (R01268, EC 3.5.1.19). Catalysed by nicotinamidase/pyrazinamidase: KPN2242_09120.
- Nicotinate => Nicotinate D-ribonucleotide. Nicotinate D-ribonucleotide + Diphosphate + ADP + Orthophosphate <=> Nicotinate + 5-Phospho-alpha-D-ribose 1-diphosphate + ATP + H2O + H+ (R01724, EC 6.3.4.21). Catalysed by nicotinate phosphoribosyltransferase: KPN2242_07885.
- Cob(I)alamin => Cobamide coenzyme. ATP + Cob(I)alamin <=> Triphosphate + Cobamide coenzyme (R01492, EC 2.5.1.154, 2.5.1.17). Catalysed by cob(I)alamin adenosyltransferase: KPN2242_20550; ethanolamine utilization cobalamin adenosyltransferase: KPN2242_17030; cob(I)alamin adenosyltransferase: KPN2242_09450.
- Pyridoxine <=> Pyridoxine phosphate. ATP + Pyridoxine <=> ADP + Pyridoxine phosphate (R01909, EC 2.7.1.35). Catalysed by pyridoxine kinase: KPN2242_12795, pdxK.
- L-Cysteine => [Enzyme]-S-sulfanylcysteine. [Enzyme]-cysteine + L-Cysteine <=> [Enzyme]-S-sulfanylcysteine + L-Alanine (R07460, EC 2.8.1.7). Catalysed by cysteine desulfurase: KPN2242_17375.
- Octanoic acid => [Lipoyl-carrier protein E2]-N6-octanoyl-L-lysine. ATP + Octanoic acid + Lipoyl-carrier protein E2 <=> [Lipoyl-carrier protein E2]-N6-octanoyl-L-lysine + AMP + Diphosphate (R12429, EC 6.3.1.20). Catalysed by lipoate---protein ligase: lplA (KPN2242_02345).
- 7,8-Dihydrobiopterin => Tetrahydrobiopterin. Tetrahydrobiopterin + NADP+ <=> 7,8-Dihydrobiopterin + NADPH + H+ (R11765, EC 1.5.1.3). Catalysed by dihydrofolate reductase: folA.
- THF-polyglutamate <=> THF-polyglutamate. ATP + THF-polyglutamate(n) + L-Glutamate <=> ADP + Orthophosphate + THF-polyglutamate(n+1) (R04241, EC 6.3.2.17). Catalysed by dihydrofolate synthase / folylpolyglutamate synthase: KPN2242_16620.

Modules complete in this genome:
- Riboflavin biosynthesis, plants and bacteria, GTP => riboflavin/FMN/FAD (M00125)
- Tetrahydrofolate biosynthesis, GTP => THF (M00126)
- Thiamine biosynthesis, prokaryotes, AIR (+ DXP/tyrosine) => TMP/TPP (M00127)
- Adenine ribonucleotide biosynthesis, IMP => ADP,ATP (M00049)
- De novo pyrimidine biosynthesis, glutamine (+ PRPP) => UMP (M00051)
- Pyrimidine ribonucleotide biosynthesis, UMP => UDP/UTP,CDP/CTP (M00052)
- NAD biosynthesis, aspartate => quinolinate => NAD (M00115)
- Menaquinone biosynthesis, chorismate (+ polyprenyl-PP) => menaquinol (M00116)
- Ubiquinone biosynthesis, prokaryotes, chorismate (+ polyprenyl-PP) => ubiquinol (M00117)
- Glutathione biosynthesis, glutamate => glutathione (M00118)
- Pantothenate biosynthesis, valine/L-aspartate => pantothenate (M00119)
- Coenzyme A biosynthesis, pantothenate => CoA (M00120)
- Heme biosynthesis, plants and bacteria, glutamate => heme (M00121)
- Cobalamin biosynthesis, cobyrinate a,c-diamide => cobalamin (M00122)
- Biotin biosynthesis, pimeloyl-ACP/CoA => biotin (M00123)
- Pyridoxal phosphate biosynthesis, erythrose-4P => pyridoxal-P (M00124)
- Pimeloyl-ACP biosynthesis, BioC-BioH pathway, malonyl-ACP => pimeloyl-ACP (M00572)
- Siroheme biosynthesis, glutamyl-tRNA => siroheme (M00846)
- Lipoic acid biosynthesis, plants and bacteria, octanoyl-ACP => dihydrolipoyl-E2/H (M00881)
- Molybdenum cofactor biosynthesis, GTP => molybdenum cofactor (M00880)
